A KEGG organism pathway
Organism: Mycobacterium tuberculosis CCDC5180 (Prokaryotes > Bacteria > Actinomycetota > Mycobacterium)
Genes are placed on KEGG's reference pathway by orthology. The organism may not use every step.

[Genes]
* CCDC5180_0935: transcription-repair coupling factor mfd [K03723; EC 5.6.2.4]
* CCDC5180_1503: excinuclease ABC subunit A uvrA [K03701]
* CCDC5180_1498: excinuclease ABC subunit B uvrB [K03702]
* CCDC5180_1308: excinuclease ABC subunit C [K03703]
* CCDC5180_0866: ATP-dependent helicase PcrA [K03657; EC 5.6.2.4]
* CCDC5180_2912: ATP-dependent DNA helicase II uvrD2 [K03657; EC 5.6.2.4]
* CCDC5180_2915: ATP-dependent DNA helicase [K03657; EC 5.6.2.4]
* CCDC5180_1494: DNA polymerase I [K02335; EC 2.7.7.7]
* CCDC5180_2733: NAD-dependent DNA ligase LigA [K01972; EC 6.5.1.2]
* CCDC5180_0789: DNA helicase ercc3 [K10843; EC 5.6.2.4]

The pathway described above: Nucleotide excision repair - Mycobacterium tuberculosis CCDC5180
KEGG pathway mtl03420
Class: Genetic Information Processing > Replication and repair
